KBase model GCF_000009065.1: Reactions with no subsystem (part 1 of 2)
Organism: Yersinia pestis CO92
212 reactions and 180 genes.

- ATP + CoA + fa6 → PPi + AMP + fa6coa in the cytosol. FACOAL160(ISO) (EC 6.2.1.3), encoded by fadD [YPO2074] and YPO_RS03685 [YPO0537].
- fa6coa + 1-isohexadecanoyl-sn-glycerol 3-phosphate → CoA + H+ + 1,2-diisohexadecanoyl-sn-glycerol 3-phosphate in the cytosol. isohexadecanoyl-1-acylglycerol-3-phosphate O-acyltransferase (EC 2.3.1.51), encoded by YPO_RS04335 [YPO0672] and YPO_RS15045 [YPO2815].
- CTP + 1,2-diisohexadecanoyl-sn-glycerol 3-phosphate ⇌ PPi + H+ + CDP-1,2-diisohexadecanoylglycerol in the cytosol. isohexadecanoyl-phosphatidate cytidylyltransferase (EC 2.7.7.41), encoded by cdsA [YPO1050] and YPO_RS15050 [YPO2816].
- L-Serine + CDP-1,2-diisohexadecanoylglycerol → CMP + 2 H+ + Diisohexadecanoylphosphatidylserine in the cytosol. isohexadecanoyl-CDPdiacylglycerol-serine O-phosphatidyltransferase (EC 2.7.8.8), encoded by pssA [YPO3273].
- 2 H+ + Diisohexadecanoylphosphatidylserine ⇌ CO2 + Diisohexadecanoylphosphatidylethanolamine in the cytosol. isohexadecanoyl-phosphatidylserine decarboxylase (EC 4.1.1.65), encoded by asd [YPO0364].
- Glycerol-3-phosphate + CDP-1,2-diisohexadecanoylglycerol ⇌ CMP + Diisohexadecanoylphosphatidylglycerophosphate in the cytosol. isohexadecanoyl-CDPdiacylglycerol:sn-glycerol-3-phosphate 3-phosphatidyltransferase (EC 2.7.8.5), encoded by YPO_RS15055 [YPO2817] and pgsA [YPO1867].
- H2O + Diisohexadecanoylphosphatidylglycerophosphate → Phosphate + H+ + Diisohexadecanoylphosphatidylglycerol in the cytosol. isohexadecanoyl-Phosphatidylglycerophosphate phosphohydrolase (EC 3.1.3.27), encoded by pgpA [YPO3179] or pgpB [YPO2223].
- 2 Diisohexadecanoylphosphatidylglycerol ⇌ Glycerol + Isohexadecanoylcardiolipin (B. subtilis) in the cytosol. isohexadecanoyl-cardiolipin synthase, encoded by cls [YPO2188].
- 2 Phosphatidylglycerol dioctadecanoyl ⇌ Glycerol + Stearoylcardiolipin (B. subtilis) in the cytosol. stearoyl-cardiolipin synthase, encoded by cls [YPO2188].
- 2 Diisoheptadecanoylphosphatidylglycerol ⇌ Glycerol + Isoheptadecanoylcardiolipin (B. subtilis) in the cytosol. isoheptadecanoyl-cardiolipin synthase, encoded by cls [YPO2188].
- 2 Dianteisoheptadecanoylphosphatidylglycerol ⇌ Glycerol + Anteisoheptadecanoylcardiolipin (B. subtilis) in the cytosol. anteisoheptadecanoyl-cardiolipin synthase, encoded by cls [YPO2188].
- 2 Phosphatidylglycerol ditetradecanoyl ⇌ Glycerol + Myristoylcardiolipin (B. subtilis) in the cytosol. myristoyl-cardiolipin synthase, encoded by cls [YPO2188].
- 2 Diisopentadecanoylphosphatidylglycerol ⇌ Glycerol + Isopentadecanoylcardiolipin (B. subtilis) in the cytosol. isopentadecanoyl-cardiolipin synthase, encoded by cls [YPO2188].
- 2 Phosphatidylglycerol dihexadecanoyl ⇌ Glycerol + Palmitoylcardiolipin (B. subtilis) in the cytosol. palmitoyl-cardiolipin synthase, encoded by cls [YPO2188].
- 2 Diisotetradecanoylphosphatidylglycerol ⇌ Glycerol + Isotetradecanoylcardiolipin (B. subtilis) in the cytosol. isotetradecanoyl-cardiolipin synthase, encoded by cls [YPO2188].
- 2 Dianteisopentadecanoylphosphatidylglycerol ⇌ Glycerol + Anteisopentadecanoylcardiolipin (B. subtilis) in the cytosol. anteisopentadecanoyl-cardiolipin synthase, encoded by cls [YPO2188].
- 35.5403 H2O + 40.1102 ATP + 0.00309647 NAD + 0.00309647 NADP + 0.00309647 CoA + 0.00309647 FAD + 0.00309647 Pyridoxal phosphate + 0.00309647 S-Adenosyl-L-methionine + 0.219088 L-Glutamate + 0.00309647 Heme + 0.00309647 Mn2+ + 0.50987 Glycine + 0.00309647 Zn2+ + 0.427934 L-Alanine + 0.135407 GTP + 0.285438 L-Lysine + 0.200831 L-Aspartate + 0.00309647 GSH + 0.00309647 Sulfate + 0.246697 L-Arginine + 0.0841036 CTP + 0.219088 L-Glutamine + 0.179456 L-Serine + 0.00309647 TPP + 0.00309647 Cu2+ + 0.127801 L-Methionine + 0.0908319 UTP + 0.00309647 Ca2+ + 0.0472019 L-Tryptophan + 0.154519 L-Phenylalanine + 0.120677 L-Tyrosine + 0.0761465 L-Cysteine + 0.00309647 Tetrahydrofolate + 0.00309647 Cl- + 0.375389 L-Leucine + 0.0167901 dATP + 0.00309647 Putrescine + 0.0792636 L-Histidine + 0.184355 L-Proline + 0.200831 L-Asparagine + 0.00309647 Co2+ + 0.352233 L-Valine + 0.211073 L-Threonine + 0.00309647 Calomide + 0.00309647 10-Formyltetrahydrofolate + 0.00309647 K+ + 0.00309647 Riboflavin + 0.0152521 dGTP + 0.00309647 Mg + 0.00309647 Spermidine + 0.241799 L-Isoleucine + 0.00309647 5-Methyltetrahydrofolate + 0.0152521 dCTP + 0.0167901 TTP + 0.00309647 Siroheme + 0.0250106 Bactoprenyl diphosphate + 0.00309647 Fe2+ + 0.00309647 fe3 + 0.00309647 ACP + 0.00309647 2-Demethylmenaquinone 8 + 0.0250106 core oligosaccharide lipid A + 0.00309647 Menaquinone 8 + 0.010648 phosphatidylethanolamine dioctadecanoyl + 0.010648 Phosphatidylglycerol dioctadecanoyl + 0.00309647 Ubiquinone-8 + 0.0250106 Peptidoglycan polymer (n subunits) + 0.010648 Diisoheptadecanoylphosphatidylethanolamine + 0.010648 Dianteisoheptadecanoylphosphatidylethanolamine + 0.010648 Diisoheptadecanoylphosphatidylglycerol + 0.010648 Dianteisoheptadecanoylphosphatidylglycerol + 0.010648 Stearoylcardiolipin (B. subtilis) + 0.010648 Isoheptadecanoylcardiolipin (B. subtilis) + 0.010648 Anteisoheptadecanoylcardiolipin (B. subtilis) + Protein biosynthesis + DNA replication + RNA transcription → 40 ADP + 39.9969 Phosphate + 0.484602 PPi + 40 H+ + 0.00309647 Dimethylbenzimidazole + 0.00309647 Cobinamide + Biomass + 0.00309647 apo-ACP + 0.0250106 Peptidoglycan polymer (n-1 subunits) in the cytosol. GramNegativeBiomass auto biomass, no gene assigned.
- Undecaprenyl-diphospho-N-acetylmuramoyl--N-acetylglucosamine-L-ala-D-glu-meso-2-6-diaminopimeloyl-D-ala-D-ala + Peptidoglycan polymer (n-1 subunits) ⇌ Bactoprenyl diphosphate + Peptidoglycan polymer (n subunits) in the cytosol. Peptidoglycan subunit synthesis, encoded by mrcA [YPO0145] and mrcB [YPO3393].
- ATP + 1,2-Diisohexadecanoyl-sn-glycerol ⇌ ADP + 1,2-diisohexadecanoyl-sn-glycerol 3-phosphate in the cytosol. isohexadecanoyl-Diacylglycerol kinase (EC 2.7.1.107), encoded by YPO_RS02580 [YPO0313].
- Glycerol-3-phosphate + fa6coa → CoA + 1-isohexadecanoyl-sn-glycerol 3-phosphate in the cytosol. isohexadecanoyl-glycerol-3-phosphate O-acyltransferase (EC 2.3.1.15), encoded by plsB [YPO0312] or (plsY [YPO0647] and plsX [YPO1596]).
- CoA + 2 H+ + 14-methyl-pentadecanoyl-ACP ⇌ fa6coa + ACP in the cytosol. 14-methyl-pentadecanoyl-ACP:[acyl-carrier-protein] transferase (EC 2.3.1.0), encoded by YPO_RS08305 [YPO1463] and fabD [YPO1598].
- CoA + Myristoyl-ACP ⇌ Myristoyl-CoA + ACP in the cytosol. [Acyl-carrier-protein] acetyltransferase, encoded by YPO_RS08305 [YPO1463] and fabD [YPO1598].
- Glycerol-3-phosphate + Myristoyl-CoA → CoA + 1-tetradecanoyl-sn-glycerol 3-phosphate in the cytosol. myristoyl-glycerol-3-phosphate O-acyltransferase (EC 2.3.1.15), encoded by plsB [YPO0312] or (plsY [YPO0647] and plsX [YPO1596]).
- H+ + Myristoyl-CoA + 1-tetradecanoyl-sn-glycerol 3-phosphate → CoA + 1,2-ditetradecanoyl-sn-glycerol 3-phosphate in the cytosol. myristoyl-1-acylglycerol-3-phosphate O-acyltransferase (EC 2.3.1.51), encoded by YPO_RS04335 [YPO0672] and YPO_RS15045 [YPO2815].
- CoA + H+ + Octodecanoyl-ACP ⇌ strcoa + ACP in the cytosol. stearyl-ACP:[acyl-carrier-protein] transferase (EC 2.3.1.3), encoded by YPO_RS08305 [YPO1463] and fabD [YPO1598].
- H+ + strcoa + 1-octadecanoyl-sn-glycerol 3-phosphate → CoA + 1,2-dioctadecanoyl-sn-glycerol 3-phosphate in the cytosol. stearoyl-1-acylglycerol-3-phosphate O-acyltransferase (EC 2.3.1.51), encoded by YPO_RS04335 [YPO0672] and YPO_RS15045 [YPO2815].
- CoA + 2 H+ + 13-methyl-tetra-decanoyl-ACP ⇌ fa3coa + ACP in the cytosol. 13-methyl-tetra-decanoyl-ACP:[acyl-carrier-protein] transferase (EC 2.3.1.0), encoded by YPO_RS08305 [YPO1463] and fabD [YPO1598].
- Glycerol-3-phosphate + fa3coa → CoA + 1-isopentadecanoyl-sn-glycerol 3-phosphate in the cytosol. isopentadecanoyl-glycerol-3-phosphate O-acyltransferase (EC 2.3.1.15), encoded by plsB [YPO0312] or (plsY [YPO0647] and plsX [YPO1596]).
- fa3coa + 1-isopentadecanoyl-sn-glycerol 3-phosphate → CoA + H+ + 1,2-diisopentadecanoyl-sn-glycerol 3-phosphate in the cytosol. isopentadecanoyl-1-acylglycerol-3-phosphate O-acyltransferase (EC 2.3.1.51), encoded by YPO_RS04335 [YPO0672] and YPO_RS15045 [YPO2815].
- ATP + 1,2-Diisopentadecanoyl-sn-glycerol ⇌ ADP + 1,2-diisopentadecanoyl-sn-glycerol 3-phosphate in the cytosol. isopentadecanoyl-Diacylglycerol kinase (EC 2.7.1.107), encoded by YPO_RS02580 [YPO0313].
- CTP + 1,2-diisopentadecanoyl-sn-glycerol 3-phosphate ⇌ PPi + H+ + CDP-1,2-diisopentadecanoylglycerol in the cytosol. isopentadecanoyl-phosphatidate cytidylyltransferase (EC 2.7.7.41), encoded by cdsA [YPO1050] and YPO_RS15050 [YPO2816].
- Glycerol-3-phosphate + CDP-1,2-diisopentadecanoylglycerol ⇌ CMP + Diisopentadecanoylphosphatidylglycerophosphate in the cytosol. isopentadecanoyl-CDPdiacylglycerol:sn-glycerol-3-phosphate 3-phosphatidyltransferase (EC 2.7.8.5), encoded by YPO_RS15055 [YPO2817] and pgsA [YPO1867].
- H2O + Diisopentadecanoylphosphatidylglycerophosphate → Phosphate + H+ + Diisopentadecanoylphosphatidylglycerol in the cytosol. isopentadecanoyl-Phosphatidylglycerophosphate phosphohydrolase (EC 3.1.3.27), encoded by pgpA [YPO3179] or pgpB [YPO2223].
- L-Serine + CDP-1,2-diisopentadecanoylglycerol → CMP + 2 H+ + Diisopentadecanoylphosphatidylserine in the cytosol. isopentadecanoyl-CDPdiacylglycerol-serine O-phosphatidyltransferase (EC 2.7.8.8), encoded by pssA [YPO3273].
- 2 H+ + Diisopentadecanoylphosphatidylserine ⇌ CO2 + Diisopentadecanoylphosphatidylethanolamine in the cytosol. isopentadecanoyl-phosphatidylserine decarboxylase (EC 4.1.1.65), encoded by asd [YPO0364].
- 2-Methylbutyryl-CoA + ACP ⇌ CoA + H+ + 2-methylbutyryl-ACP in the cytosol. 2-methylbutanoyl-CoA:[acyl-carrier-protein] transferase (EC 2.3.1.0), encoded by YPO_RS08305 [YPO1463] and fabD [YPO1598].
- Malonyl-acyl-carrierprotein- + 2-methylbutyryl-ACP → CO2 + ACP + 4-methyl-3-oxo-hexanoyl-ACP in the cytosol. 4-methyl-3-oxo-hexanoyl-ACP:malonyl-[acyl-carrier-protein] C-acyltransferase (decarboxylating) (EC 2.3.1.0), encoded by YPO_RS08265 [YPO1455] and fabF [YPO1601] and YPO_RS08980 [YPO1597].
- Isobutyryl-CoA + ACP ⇌ CoA + H+ + isobutyryl-ACP in the cytosol. 2-methylpropionyl-CoA:[acyl-carrier-protein] transferase (EC 2.3.1.0), encoded by YPO_RS08305 [YPO1463] and fabD [YPO1598].
- Malonyl-acyl-carrierprotein- + isobutyryl-ACP → CO2 + ACP + 4-methyl-3-oxo-pentanoyl-ACP in the cytosol. 2-methylpropionyl-ACP:malonyl-[acyl-carrier-protein] C-acyltransferase (decarboxylating) (EC 2.3.1.0), encoded by YPO_RS08265 [YPO1455] and fabF [YPO1601] and YPO_RS08980 [YPO1597].
- CoA + 2 H+ + 14-methyl-hexa-decanoyl-ACP ⇌ fa12coa + ACP in the cytosol. 14-methyl-hexa-decanoyl-ACP:[acyl-carrier-protein] transferase (EC 2.3.1.0), encoded by YPO_RS08305 [YPO1463] and fabD [YPO1598].
- fa12coa + 1-anteisoheptadecanoyl-sn-glycerol 3-phosphate → CoA + H+ + 1,2-dianteisoheptadecanoyl-sn-glycerol 3-phosphate in the cytosol. anteisoheptadecanoyl-1-acylglycerol-3-phosphate O-acyltransferase (EC 2.3.1.51), encoded by YPO_RS04335 [YPO0672] and YPO_RS15045 [YPO2815].
- ATP + 1,2-Dianteisoheptadecanoyl-sn-glycerol ⇌ ADP + 1,2-dianteisoheptadecanoyl-sn-glycerol 3-phosphate in the cytosol. anteisoheptadecanoyl-Diacylglycerol kinase (EC 2.7.1.107), encoded by YPO_RS02580 [YPO0313].
- CTP + 1,2-dianteisoheptadecanoyl-sn-glycerol 3-phosphate ⇌ PPi + H+ + CDP-1,2-dianteisoheptadecanoylglycerol in the cytosol. anteisoheptadecanoyl-phosphatidate cytidylyltransferase (EC 2.7.7.41), encoded by cdsA [YPO1050] and YPO_RS15050 [YPO2816].
- L-Serine + CDP-1,2-dianteisoheptadecanoylglycerol → CMP + 2 H+ + Dianteisoheptadecanoylphosphatidylserine in the cytosol. anteisoheptadecanoyl-CDPdiacylglycerol-serine O-phosphatidyltransferase (EC 2.7.8.8), encoded by pssA [YPO3273].
- 2 H+ + Dianteisoheptadecanoylphosphatidylserine ⇌ CO2 + Dianteisoheptadecanoylphosphatidylethanolamine in the cytosol. anteisoheptadecanoyl-phosphatidylserine decarboxylase (EC 4.1.1.65), encoded by asd [YPO0364].
- Glycerol-3-phosphate + CDP-1,2-dianteisoheptadecanoylglycerol ⇌ CMP + Dianteisoheptadecanoylphosphatidylglycerophosphate in the cytosol. anteisoheptadecanoyl-CDPdiacylglycerol:sn-glycerol-3-phosphate 3-phosphatidyltransferase (EC 2.7.8.5), encoded by YPO_RS15055 [YPO2817] and pgsA [YPO1867].
- H2O + Dianteisoheptadecanoylphosphatidylglycerophosphate → Phosphate + H+ + Dianteisoheptadecanoylphosphatidylglycerol in the cytosol. anteisoheptadecanoyl-Phosphatidylglycerophosphate phosphohydrolase (EC 3.1.3.27), encoded by pgpA [YPO3179] or pgpB [YPO2223].
- Glycerol-3-phosphate + fa12coa → CoA + 1-anteisoheptadecanoyl-sn-glycerol 3-phosphate in the cytosol. anteisoheptadecanoyl-glycerol-3-phosphate O-acyltransferase (EC 2.3.1.15), encoded by plsB [YPO0312] or (plsY [YPO0647] and plsX [YPO1596]).
- CoA + 2 H+ + 12-methyl-tetra-decanoyl-ACP ⇌ fa4coa + ACP in the cytosol. 12-methyl-tetra-decanoyl-ACP:[acyl-carrier-protein] transferase (EC 2.3.1.0), encoded by YPO_RS08305 [YPO1463] and fabD [YPO1598].
- Glycerol-3-phosphate + fa4coa → CoA + 1-anteisopentadecanoyl-sn-glycerol 3-phosphate in the cytosol. anteisopentadecanoyl-glycerol-3-phosphate O-acyltransferase (EC 2.3.1.15), encoded by plsB [YPO0312] or (plsY [YPO0647] and plsX [YPO1596]).
- fa4coa + 1-anteisopentadecanoyl-sn-glycerol 3-phosphate → CoA + H+ + 1,2-dianteisopentadecanoyl-sn-glycerol 3-phosphate in the cytosol. anteisopentadecanoyl-1-acylglycerol-3-phosphate O-acyltransferase (EC 2.3.1.51), encoded by YPO_RS04335 [YPO0672] and YPO_RS15045 [YPO2815].
- CTP + 1,2-dianteisopentadecanoyl-sn-glycerol 3-phosphate ⇌ PPi + H+ + CDP-1,2-dianteisopentadecanoylglycerol in the cytosol. anteisopentadecanoyl-phosphatidate cytidylyltransferase (EC 2.7.7.41), encoded by cdsA [YPO1050] and YPO_RS15050 [YPO2816].
- L-Serine + CDP-1,2-dianteisopentadecanoylglycerol → CMP + 2 H+ + Dianteisopentadecanoylphosphatidylserine in the cytosol. anteisopentadecanoyl-CDPdiacylglycerol-serine O-phosphatidyltransferase (EC 2.7.8.8), encoded by pssA [YPO3273].
- 2 H+ + Dianteisopentadecanoylphosphatidylserine ⇌ CO2 + Dianteisopentadecanoylphosphatidylethanolamine in the cytosol. anteisopentadecanoyl-phosphatidylserine decarboxylase (EC 4.1.1.65), encoded by asd [YPO0364].
- Glycerol-3-phosphate + CDP-1,2-dianteisopentadecanoylglycerol ⇌ CMP + Dianteisopentadecanoylphosphatidylglycerophosphate in the cytosol. anteisopentadecanoyl-CDPdiacylglycerol:sn-glycerol-3-phosphate 3-phosphatidyltransferase (EC 2.7.8.5), encoded by YPO_RS15055 [YPO2817] and pgsA [YPO1867].
- H2O + Dianteisopentadecanoylphosphatidylglycerophosphate → Phosphate + H+ + Dianteisopentadecanoylphosphatidylglycerol in the cytosol. anteisopentadecanoyl-Phosphatidylglycerophosphate phosphohydrolase (EC 3.1.3.27), encoded by pgpA [YPO3179] or pgpB [YPO2223].
- ATP + 1,2-Dianteisopentadecanoyl-sn-glycerol ⇌ ADP + 1,2-dianteisopentadecanoyl-sn-glycerol 3-phosphate in the cytosol. anteisopentadecanoyl-Diacylglycerol kinase (EC 2.7.1.107), encoded by YPO_RS02580 [YPO0313].
- CoA + 2 H+ + 12-methyl-tridecanoyl-ACP ⇌ fa1coa + ACP in the cytosol. 12-methyl-tridecanoyl-ACP:[acyl-carrier-protein] transferase (EC 2.3.1.0), encoded by YPO_RS08305 [YPO1463] and fabD [YPO1598].
- fa1coa + 1-isotetradecanoyl-sn-glycerol 3-phosphate → CoA + H+ + 1,2-diisotetradecanoyl-sn-glycerol 3-phosphate in the cytosol. isotetradecanoyl-1-acylglycerol-3-phosphate O-acyltransferase (EC 2.3.1.51), encoded by YPO_RS04335 [YPO0672] and YPO_RS15045 [YPO2815].
- CTP + 1,2-diisotetradecanoyl-sn-glycerol 3-phosphate ⇌ PPi + H+ + CDP-1,2-diisotetradecanoylglycerol in the cytosol. isotetradecanoyl-phosphatidate cytidylyltransferase (EC 2.7.7.41), encoded by cdsA [YPO1050] and YPO_RS15050 [YPO2816].
- L-Serine + CDP-1,2-diisotetradecanoylglycerol → CMP + 2 H+ + Diisotetradecanoylphosphatidylserine in the cytosol. isotetradecanoyl-CDPdiacylglycerol-serine O-phosphatidyltransferase (EC 2.7.8.8), encoded by pssA [YPO3273].
- 2 H+ + Diisotetradecanoylphosphatidylserine ⇌ CO2 + Diisotetradecanoylphosphatidylethanolamine in the cytosol. isotetradecanoyl-phosphatidylserine decarboxylase (EC 4.1.1.65), encoded by asd [YPO0364].
- Glycerol-3-phosphate + CDP-1,2-diisotetradecanoylglycerol ⇌ CMP + Diisotetradecanoylphosphatidylglycerophosphate in the cytosol. isotetradecanoyl-CDPdiacylglycerol:sn-glycerol-3-phosphate 3-phosphatidyltransferase (EC 2.7.8.5), encoded by YPO_RS15055 [YPO2817] and pgsA [YPO1867].
- H2O + Diisotetradecanoylphosphatidylglycerophosphate → Phosphate + H+ + Diisotetradecanoylphosphatidylglycerol in the cytosol. isotetradecanoyl-Phosphatidylglycerophosphate phosphohydrolase (EC 3.1.3.27), encoded by pgpA [YPO3179] or pgpB [YPO2223].
- ATP + 1,2-Diisotetradecanoyl-sn-glycerol ⇌ ADP + 1,2-diisotetradecanoyl-sn-glycerol 3-phosphate in the cytosol. isotetradecanoyl-Diacylglycerol kinase (EC 2.7.1.107), encoded by YPO_RS02580 [YPO0313].
- Glycerol-3-phosphate + fa1coa → CoA + 1-isotetradecanoyl-sn-glycerol 3-phosphate in the cytosol. isotetradecanoyl-glycerol-3-phosphate O-acyltransferase (EC 2.3.1.15), encoded by plsB [YPO0312] or (plsY [YPO0647] and plsX [YPO1596]).
- CoA + 2 H+ + 15-methyl-hexa-decanoyl-ACP ⇌ fa11coa + ACP in the cytosol. 15-methyl-hexa-decanoyl-ACP:[acyl-carrier-protein] transferase (EC 2.3.1.0), encoded by YPO_RS08305 [YPO1463] and fabD [YPO1598].
- Glycerol-3-phosphate + fa11coa → CoA + 1-isoheptadecanoyl-sn-glycerol 3-phosphate in the cytosol. isoheptadecanoyl-glycerol-3-phosphate O-acyltransferase (EC 2.3.1.15), encoded by plsB [YPO0312] or (plsY [YPO0647] and plsX [YPO1596]).
- fa11coa + 1-isoheptadecanoyl-sn-glycerol 3-phosphate → CoA + H+ + 1,2-diisoheptadecanoyl-sn-glycerol 3-phosphate in the cytosol. isoheptadecanoyl-1-acylglycerol-3-phosphate O-acyltransferase (EC 2.3.1.51), encoded by YPO_RS04335 [YPO0672] and YPO_RS15045 [YPO2815].
- ATP + 1,2-Diisoheptadecanoyl-sn-glycerol ⇌ ADP + 1,2-diisoheptadecanoyl-sn-glycerol 3-phosphate in the cytosol. isoheptadecanoyl-Diacylglycerol kinase (EC 2.7.1.107), encoded by YPO_RS02580 [YPO0313].
- CTP + 1,2-diisoheptadecanoyl-sn-glycerol 3-phosphate ⇌ PPi + H+ + CDP-1,2-diisoheptadecanoylglycerol in the cytosol. isoheptadecanoyl-phosphatidate cytidylyltransferase (EC 2.7.7.41), encoded by cdsA [YPO1050] and YPO_RS15050 [YPO2816].
- L-Serine + CDP-1,2-diisoheptadecanoylglycerol → CMP + 2 H+ + Diisoheptadecanoylphosphatidylserine in the cytosol. isoheptadecanoyl-CDPdiacylglycerol-serine O-phosphatidyltransferase (EC 2.7.8.8), encoded by pssA [YPO3273].
- 2 H+ + Diisoheptadecanoylphosphatidylserine ⇌ CO2 + Diisoheptadecanoylphosphatidylethanolamine in the cytosol. isoheptadecanoyl-phosphatidylserine decarboxylase (EC 4.1.1.65), encoded by asd [YPO0364].
- Glycerol-3-phosphate + CDP-1,2-diisoheptadecanoylglycerol ⇌ CMP + Diisoheptadecanoylphosphatidylglycerophosphate in the cytosol. isoheptadecanoyl-CDPdiacylglycerol:sn-glycerol-3-phosphate 3-phosphatidyltransferase (EC 2.7.8.5), encoded by YPO_RS15055 [YPO2817] and pgsA [YPO1867].
- H2O + Diisoheptadecanoylphosphatidylglycerophosphate → Phosphate + H+ + Diisoheptadecanoylphosphatidylglycerol in the cytosol. isoheptadecanoyl-Phosphatidylglycerophosphate phosphohydrolase (EC 3.1.3.27), encoded by pgpA [YPO3179] or pgpB [YPO2223].
- Isovaleryl-CoA + ACP ⇌ CoA + H+ + isovaleryl-ACP in the cytosol. 3-methylbutanoyl-CoA:[acyl-carrier-protein] transferase (EC 2.3.1.0), encoded by YPO_RS08305 [YPO1463] and fabD [YPO1598].
- Malonyl-acyl-carrierprotein- + isovaleryl-ACP → CO2 + ACP + 5-methyl-3-oxo-hexanoyl-ACP in the cytosol. 3-methylbutanoyl-ACP:malonyl-[acyl-carrier-protein] C-acyltransferase (decarboxylating) (EC 2.3.1.0), encoded by YPO_RS08265 [YPO1455] and fabF [YPO1601] and YPO_RS08980 [YPO1597].
- NADPH + H+ + 5-methyl-3-oxo-hexanoyl-ACP ⇌ NADP + 5-methyl-3-hydroxy-hexanoyl-ACP in the cytosol. 5-methyl-3-oxo-hexanoyl-ACP:NADP+ oxidoreductase (EC 1.1.1.0), encoded by fabG [YPO1599].
- 5-methyl-3-hydroxy-hexanoyl-ACP → H2O + 5-methyl-trans-hex-2-enoyl-ACP in the cytosol. 5-methyl-3-hydroxy-hexanoyl-ACP hydro-lyase (EC 4.2.1.0), no gene assigned.
- NADH + H+ + 5-methyl-trans-hex-2-enoyl-ACP → NAD + 5-methyl-hexanoyl-ACP in the cytosol. 5-methyl-trans-hex-2-enoyl-ACP:NAD+ oxidoreductase (A-specific) (EC 1.3.1.0), no gene assigned.
- Malonyl-acyl-carrierprotein- + 5-methyl-hexanoyl-ACP → CO2 + ACP + 7-methyl-3-oxo-octanoyl-ACP in the cytosol. 5-methyl-hexanoyl-ACP:malonyl-[acyl-carrier-protein] C-acyltransferase (decarboxylating) (EC 2.3.1.0), encoded by YPO_RS08265 [YPO1455] and fabF [YPO1601] and YPO_RS08980 [YPO1597].
- NADPH + H+ + 7-methyl-3-oxo-octanoyl-ACP ⇌ NADP + 7-methyl-3-hydroxy-octanoyl-ACP in the cytosol. 7-methyl-3-oxo-octanoyl-ACP:NADP+ oxidoreductase (EC 1.1.1.0), encoded by fabG [YPO1599].
- 7-methyl-3-hydroxy-octanoyl-ACP → H2O + 7-methyl-trans-oct-2-enoyl-ACP in the cytosol. 7-methyl-3-hydroxy-octanoyl-ACP hydro-lyase (EC 4.2.1.0), no gene assigned.
- NADH + H+ + 7-methyl-trans-oct-2-enoyl-ACP → NAD + 7-methyl-octanoyl-ACP in the cytosol. 7-methyl-trans-oct-2-enoyl-ACP:NAD+ oxidoreductase (A-specific) (EC 1.3.1.0), no gene assigned.
- Malonyl-acyl-carrierprotein- + 7-methyl-octanoyl-ACP → CO2 + ACP + 9-methyl-3-oxo-decanoyl-ACP in the cytosol. 7-methyl-octanoyl-ACP:malonyl-[acyl-carrier-protein] C-acyltransferase (decarboxylating) (EC 2.3.1.0), encoded by YPO_RS08265 [YPO1455] and fabF [YPO1601] and YPO_RS08980 [YPO1597].
- NADPH + H+ + 9-methyl-3-oxo-decanoyl-ACP ⇌ NADP + 9-methyl-3-hydroxy-decanoyl-ACP in the cytosol. 9-methyl-3-oxo-decanoyl-ACP:NADP+ oxidoreductase (EC 1.1.1.0), encoded by fabG [YPO1599].
- 9-methyl-3-hydroxy-decanoyl-ACP → H2O + 9-methyl-trans-dec-2-enoyl-ACP in the cytosol. 9-methyl-3-hydroxy-decanoyl-ACP hydro-lyase (EC 4.2.1.0), no gene assigned.
- NADH + H+ + 9-methyl-trans-dec-2-enoyl-ACP → NAD + 9-methyl-decanoyl-ACP in the cytosol. 9-methyl-trans-dec-2-enoyl-ACP:NAD+ oxidoreductase (A-specific) (EC 1.3.1.0), no gene assigned.
- Malonyl-acyl-carrierprotein- + 9-methyl-decanoyl-ACP → CO2 + ACP + 11-methyl-3-oxo-dodecanoyl-ACP in the cytosol. 9-methyl-decanoyl-ACP:malonyl-[acyl-carrier-protein] C-acyltransferase (decarboxylating) (EC 2.3.1.0), encoded by YPO_RS08265 [YPO1455] and fabF [YPO1601] and YPO_RS08980 [YPO1597].
- NADPH + H+ + 11-methyl-3-oxo-dodecanoyl-ACP ⇌ NADP + 11-methyl-3-hydroxy-dodecanoyl-ACP in the cytosol. 11-methyl-3-oxo-dodecanoyl-ACP:NADP+ oxidoreductase (EC 1.1.1.0), encoded by fabG [YPO1599].
- 11-methyl-3-hydroxy-dodecanoyl-ACP → H2O + 11-methyl-trans-dodec-2-enoyl-ACP in the cytosol. 11-methyl-3-hydroxy-dodecanoyl-ACP hydro-lyase (EC 4.2.1.0), no gene assigned.
- NADH + H+ + 11-methyl-trans-dodec-2-enoyl-ACP → NAD + 11-methyl-dodecanoyl-ACP in the cytosol. 11-methyl-trans-dodec-2-enoyl-ACP:NAD+ oxidoreductase (A-specific) (EC 1.3.1.0), no gene assigned.
- Malonyl-acyl-carrierprotein- + 11-methyl-dodecanoyl-ACP → CO2 + ACP + 13-methyl-3-oxo-tetra-decanoyl-ACP in the cytosol. 11-methyl-dodecanoyl-ACP:malonyl-[acyl-carrier-protein] C-acyltransferase (decarboxylating) (EC 2.3.1.0), encoded by YPO_RS08265 [YPO1455] and fabF [YPO1601] and YPO_RS08980 [YPO1597].
- NADPH + H+ + 13-methyl-3-oxo-tetra-decanoyl-ACP ⇌ NADP + 13-methyl-3-hydroxy-tetra-decanoyl-ACP in the cytosol. 13-methyl-3-oxo-tetra-decanoyl-ACP:NADP+ oxidoreductase (EC 1.1.1.0), encoded by fabG [YPO1599].
- 13-methyl-3-hydroxy-tetra-decanoyl-ACP → H2O + 13-methyl-trans-tetra-dec-2-enoyl-ACP in the cytosol. 13-methyl-3-hydroxy-tetra-decanoyl-ACP hydro-lyase (EC 4.2.1.0), no gene assigned.
- NADH + H+ + 13-methyl-trans-tetra-dec-2-enoyl-ACP → NAD + 13-methyl-tetra-decanoyl-ACP in the cytosol. 13-methyl-trans-tetra-dec-2-enoyl-ACP:NAD+ oxidoreductase (A-specific) (EC 1.3.1.0), no gene assigned.
- Malonyl-acyl-carrierprotein- + 13-methyl-tetra-decanoyl-ACP → CO2 + ACP + 15-methyl-3-oxo-hexa-decanoyl-ACP in the cytosol. 13-methyl-tetra-decanoyl-ACP:malonyl-[acyl-carrier-protein] C-acyltransferase (decarboxylating) (EC 2.3.1.0), encoded by YPO_RS08265 [YPO1455] and fabF [YPO1601] and YPO_RS08980 [YPO1597].
- NADPH + H+ + 15-methyl-3-oxo-hexa-decanoyl-ACP ⇌ NADP + 15-methyl-3-hydroxy-hexa-decanoyl-ACP in the cytosol. 15-methyl-3-oxo-hexa-decanoyl-ACP:NADP+ oxidoreductase (EC 1.1.1.0), encoded by fabG [YPO1599].
- 15-methyl-3-hydroxy-hexa-decanoyl-ACP → H2O + 15-methyl-trans-hexa-dec-2-enoyl-ACP in the cytosol. 15-methyl-3-hydroxy-hexa-decanoyl-ACP hydro-lyase (EC 4.2.1.0), no gene assigned.
- NADPH + H+ + 15-methyl-trans-hexa-dec-2-enoyl-ACP → NADP + 15-methyl-hexa-decanoyl-ACP in the cytosol. 15-methyl-trans-hexa-dec-2-enoyl-ACP:NADP+ oxidoreductase (A-specific) (EC 1.3.1.0), no gene assigned.
- NADPH + H+ + 4-methyl-3-oxo-pentanoyl-ACP ⇌ NADP + 4-methyl-3-hydroxy-pentanoyl-ACP in the cytosol. 4-methyl-3-oxo-pentanoyl-ACP:NADP+ oxidoreductase (EC 1.1.1.0), encoded by fabG [YPO1599].
- NADPH + H+ + 4-methyl-3-oxo-hexanoyl-ACP ⇌ NADP + 4-methyl-3-hydroxy-hexanoyl-ACP in the cytosol. 4-methyl-3-oxo-hexanoyl-ACP:NADP+ oxidoreductase (EC 1.1.1.0), encoded by fabG [YPO1599].
- 4-methyl-3-hydroxy-hexanoyl-ACP → H2O + 4-methyl-trans-hex-2-enoyl-ACP in the cytosol. 4-methyl-3-hydroxy-hexanoyl-ACP hydro-lyase (EC 4.2.1.0), no gene assigned.
- NADH + H+ + 4-methyl-trans-hex-2-enoyl-ACP → NAD + 4-methyl-hexanoyl-ACP in the cytosol. 4-methyl-trans-hex-2-enoyl-ACP:NAD+ oxidoreductase (A-specific) (EC 1.3.1.0), no gene assigned.